Alanine, aspartate and glutamate metabolism - Haemophilus influenzae 86-028NP (nontypeable)
KEGG pathway hit00250
Organism: Haemophilus influenzae 86-028NP (nontypeable) (Prokaryotes > Bacteria > other Gammaproteobacteria > Haemophilus)
Derived from the reference map by orthology, which does not show that the pathway is active here.
Class: Metabolism > Amino acid metabolism

[Reactions]
- L-Glutamate <=> Ammonia + 2-Oxoglutarate. L-Glutamate + NADP+ + H2O <=> 2-Oxoglutarate + Ammonia + NADPH + H+ (R00248, EC 1.4.1.4). Catalysed by glutamate dehydrogenase (NADP+): gdhA (NTHI0283).
- L-Glutamate => L-Glutamine. ATP + L-Glutamate + Ammonia <=> ADP + Orthophosphate + L-Glutamine (R00253, EC 6.3.1.2). Catalysed by glutamine synthetase: glnA (NTHI1036).
- L-Glutamine => D-Glucosamine 6-phosphate. L-Glutamine + D-Fructose 6-phosphate <=> L-Glutamate + D-Glucosamine 6-phosphate (R00768, EC 2.6.1.16). Catalysed by glutamine---fructose-6-phosphate transaminase (isomerizing): glmS (NTHI0553).
- L-Glutamine => 5-Phosphoribosylamine. 5-Phosphoribosylamine + Diphosphate + L-Glutamate <=> L-Glutamine + 5-Phospho-alpha-D-ribose 1-diphosphate + H2O (R01072, EC 2.4.2.14). Catalysed by amidophosphoribosyltransferase: purF (NTHI1378).
- L-Alanine <=> Pyruvate. L-Alanine + 2-Oxoglutarate <=> Pyruvate + L-Glutamate (R00258, EC 2.6.1.2). Catalysed by alanine-synthesizing transaminase: aspC3 (NTHI0395).
- L-Aspartate <=> Oxaloacetate. L-Aspartate + 2-Oxoglutarate <=> Oxaloacetate + L-Glutamate (R00355, EC 2.6.1.1). Catalysed by aspartate aminotransferase: aspC (NTHI1423).
- L-Aspartate => L-Asparagine. ATP + L-Aspartate + Ammonia <=> AMP + Diphosphate + L-Asparagine (R00483, EC 6.3.1.1). Catalysed by aspartate--ammonia ligase: asnA (NTHI0692).
- L-Aspartate => Fumarate. L-Aspartate <=> Fumarate + Ammonia (R00490, EC 4.3.1.1). Catalysed by aspartate ammonia-lyase: aspA (NTHI0660).
- L-Aspartate => N6-(1,2-Dicarboxyethyl)-AMP. GTP + IMP + L-Aspartate <=> GDP + Orthophosphate + N6-(1,2-Dicarboxyethyl)-AMP (R01135, EC 6.3.4.4). Catalysed by adenylosuccinate synthase: purA (NTHI1407).
- N6-(1,2-Dicarboxyethyl)-AMP => Fumarate. N6-(1,2-Dicarboxyethyl)-AMP <=> Fumarate + AMP (R01083, EC 4.3.2.2). Catalysed by adenylosuccinate lyase: purB (NTHI0758).
- L-Aspartate => N-(L-Arginino)succinate. ATP + L-Citrulline + L-Aspartate <=> AMP + Diphosphate + N-(L-Arginino)succinate (R01954, EC 6.3.4.5). Catalysed by argininosuccinate synthase: argG (NTHI2034).
- N-(L-Arginino)succinate => Fumarate. N-(L-Arginino)succinate <=> Fumarate + L-Arginine (R01086, EC 4.3.2.1). Catalysed by argininosuccinate lyase: argH (NTHI0975).
